Butanoate metabolism in Klebsiella pneumoniae G5 2
Subsystem of AGORA2 Klebsiella pneumoniae G5 2, a genome-scale metabolic model of Klebsiella pneumoniae G5 2, version 2.01. It holds 16 reactions and 24 genes.
Reactions are grouped by the subsystem they have in other AGORA2 strains.

reaction | equation | compartment | EC | gene rule | PMID
ACACCTr: Acetyl-CoA:acetoacetyl-CoA transferase, reversible | Acetoacetyl-CoA + Acetate <-> Acetoacetate + Acetyl-CoA | cytoplasm | 2.8.3.8 | K689_RS0105880 and K689_RS0105880 | -
AAHL: Acetoacetate hydro-lyase | Acetoacetate <-> 3-Butynoate + Water | cytoplasm | - | WP_021440746.1 | -
BDH: (R)-3-Hydroxybutanoate:NAD+ oxidoreductase | (R)-3-hydroxybutyrate + Nicotinamide adenine dinucleotide <-> Acetoacetate + proton + Nicotinamide adenine dinucleotide - reduced | cytoplasm | 1.1.1.30 | K689_RS0105195 or K689_RS0106385 or WP_002908202.1 | -
ACTNDH: acetoin dehydrogenase complex | (R)-Acetoin + Coenzyme A + Nicotinamide adenine dinucleotide <-> Acetaldehyde + Acetyl-CoA + proton + Nicotinamide adenine dinucleotide - reduced | cytoplasm | 2.3.1.190 | - | -
BUTCTr: Acetyl-CoA:butyrate-CoA transferase, reversible | Acetate + Butanoyl-CoA <-> Acetyl-CoA + Butyrate | cytoplasm | 2.8.3.8 | K689_RS0105880 and K689_RS0105880 | -
ACLDC: acetolactate decarboxylase | (S)-2-Acetolactate + proton -> (R)-Acetoin + Carbon dioxide | cytoplasm | 4.1.1.5 | K689_RS0105205 or WP_002908205.1 | -
BTDD_RR: R R butanediol dehydrogenase | R R 2 3 Butanediol + Nicotinamide adenine dinucleotide <-> (R)-Acetoin + proton + Nicotinamide adenine dinucleotide - reduced | cytoplasm | 1.1.1.4 | K689_RS0105215 | -
GLUTACCOACL: Glutaconyl-1-CoA carboxy-lyase | Glutaconoyl-CoA <-> crotonoyl-CoA(4-) + Carbon dioxide | cytoplasm | - | WP_038806632.1 | -
ACOAD1: acyl-CoA dehydrogenase (butanoyl-CoA) | crotonoyl-CoA(4-) + proton + Nicotinamide adenine dinucleotide - reduced <-> Butanoyl-CoA + Nicotinamide adenine dinucleotide | cytoplasm | 1.3.8.1 | K689_RS0101080 or K689_RS0114635 | -
ACOAD1fi: acyl-CoA dehydrogenase (butanoyl-CoA) | Butanoyl-CoA + Flavin adenine dinucleotide oxidized -> crotonoyl-CoA(4-) + Flavin adenine dinucleotide reduced | cytoplasm | - | WP_021441063.1 or WP_004223003.1 or K689_RS0101870 or K689_RS0101880 | -
GLUTCOADH2: glutaryl-CoA dehydrogenase | Flavin adenine dinucleotide oxidized + glutaryl-CoA(5-) + proton -> crotonoyl-CoA(4-) + Carbon dioxide + Flavin adenine dinucleotide reduced | cytoplasm | 1.3.8.6 | - | -
MALDDH: malate decarboxylating oxidoreductase (decarboxylating) | D-Malate + Nicotinamide adenine dinucleotide -> Carbon dioxide + Nicotinamide adenine dinucleotide - reduced + Pyruvate | cytoplasm | 1.1.1.83 | (K689_RS0117605 or K689_RS0118420) and (K689_RS0118420 or K689_RS0117605) | -
PHPB2i: acetoacetyl-CoA reductase reversible | Acetoacetyl-CoA + proton + Nicotinamide adenine dinucleotide phosphate - reduced -> (S)-3-hydroxybutanoyl-CoA(4-) + Nicotinamide adenine dinucleotide phosphate | cytoplasm | - | K689_RS0105185 or K689_RS0105185 | -
3HBCOAE: (S)-3-Hydroxybutanoyl-coa[c] 3-epimerase | (S)-3-hydroxybutanoyl-CoA(4-) <-> (R)-3-hydroxybutanoyl-CoA(4-) | cytoplasm | 5.1.2.3 | K689_RS0118850 or K689_RS0126150 or K689_RS0118850 or K689_RS0126150 | -
SSALxr: succinate-semialdehyde dehydrogenase (NAD), reversible | Water + Nicotinamide adenine dinucleotide + Succinic semialdehyde <-> 2 proton + Nicotinamide adenine dinucleotide - reduced + Succinate | cytoplasm | 1.2.1.16, 1.2.1.24 | K689_RS0106195 or K689_RS0104230 or WP_004177655.1 | -
SSALyr: succinate-semialdehyde dehydrogenase (NADP), reversible | Water + Nicotinamide adenine dinucleotide phosphate + Succinic semialdehyde <-> 2 proton + Nicotinamide adenine dinucleotide phosphate - reduced + Succinate | cytoplasm | 1.2.1.16 | K689_RS0101190 | -